Exopolysaccharide biosynthesis - Streptococcus dysgalactiae subsp. equisimilis AC-2713
KEGG pathway sdc00543
Organism: Streptococcus dysgalactiae subsp. equisimilis AC-2713 (Prokaryotes > Bacteria > Bacilli > Streptococcus)
Derived from the reference map by orthology, which does not show that the pathway is active here.
Class: Metabolism > Glycan biosynthesis and metabolism

Extracellular polysaccharides or exopolysaccharides (EPS) are diverse macromolecules synthesized by microorganisms and secreted into the surrounding environment. Major parts of biofilms for bacterial communities are formed by exopolysaccharides, such as colonic acid, alginate, Psl polysaccharide, poly-N-acetyl-glucosamine and vibrio polysaccharide. Other examples of EPSs include amylovoran and stewartan in plant-pathogenic bacteria, as well as industrially used xanthan.

## Genes
- rgpG (SDSE_0359): undecaprenyl-phosphate alpha-N-acetylglucosaminephosphotransferase [K02851; EC 2.7.8.33, 2.7.8.35]
- cysE (SDSE_0272): serine acetyltransferase [K00640; EC 2.3.1.30]
